AGORA2 Helicobacter pylori GAM265BSii: Heme synthesis
Organism: Helicobacter pylori GAM265BSii
8 reactions and 8 genes.
Reactions are grouped by the subsystem they have in other AGORA2 strains.

1. Ferrochelatase, Cytosol
   Fe2+ + Protoporphyrin => 2 proton + Protoheme  (cytoplasm)
   Genes: HMPREF1421_RS03495

2. glutamate-1-semialdehyde aminotransferase, EC 5.4.3.8
   L-Glutamate 1-semialdehyde <=> 5-Amino-4-oxopentanoate  (cytoplasm)
   Genes: HMPREF1421_RS04995

3. Porphobilinogen Synthase, EC 4.2.1.24
   2 5-Amino-4-oxopentanoate => 2 Water + proton + Porphobilinogen  (cytoplasm)
   Genes: HMPREF1421_RS09590

4. Hydroxymethylbilane Synthase, EC 2.5.1.61, 4.3.1.8
   Water + 4 Porphobilinogen => Hydroxymethylbilane + 4 Ammonium  (cytoplasm)
   Genes: HMPREF1421_RS05350

5. Uroporphyrinogen-Iii Synthase, EC 4.2.1.75
   Hydroxymethylbilane => Water + Uroporphyrinogen III  (cytoplasm)
   Genes: WP_001957640.1 or HMPREF1421_RS02915

6. Uroporphyrinogen Decarboxylase (Uroporphyrinogen Iii), EC 4.1.1.37
   4 proton + Uroporphyrinogen III => 4 Carbon dioxide + Coproporphyrinogen III  (cytoplasm)
   Genes: HMPREF1421_RS07795

7. Coproporphyrinogen Oxidase (O2 Required), EC 1.3.3.3
   Coproporphyrinogen III + 2 proton + O2 => 2 Carbon dioxide + 2 Water + Protoporphyrinogen IX  (cytoplasm)
   Genes: HMPREF1421_RS02925

8. uroporphyrinogen decarboxylase (uroporphyrinogen I), EC 4.1.1.37
   UroporphyrinogenI + 4 proton => 4 Carbon dioxide + Coproporphyrinogen I  (cytoplasm)
   Genes: HMPREF1421_RS07795

Genes: HMPREF1421_RS02925, HMPREF1421_RS03495, HMPREF1421_RS04995, HMPREF1421_RS05350, HMPREF1421_RS09590, WP_001957640.1, HMPREF1421_RS02915, HMPREF1421_RS07795